Reactions with no subsystem in an organism or community that the file does not name
Subsystem of Tepidimicrobiaceae_MAG_04_testmultiplegenomes (TheMEMOLab/SalmonMicrobialGenomeAtlas_SMGA), a genome-scale metabolic model of an organism or community that the file does not name. It holds 5 reactions and 7 genes.

- ADP [cytosol] + 4 H+ [extracellular space] + phosphate [cytosol] <=> ATP [cytosol] + H2O [cytosol] + 3 H+ [cytosol]. ATP synthase (four protons for one ATP) (EC 3.6.3.14), encoded by Tepidimicrobiaceae_MAG_04__testmultiplegenomes.RAST.CDS.229 or (Tepidimicrobiaceae_MAG_04__testmultiplegenomes.RAST.CDS.1332 and Tepidimicrobiaceae_MAG_04__testmultiplegenomes.RAST.CDS.1333 and Tepidimicrobiaceae_MAG_04__testmultiplegenomes.RAST.CDS.1330 and Tepidimicrobiaceae_MAG_04__testmultiplegenomes.RAST.CDS.1331) or Tepidimicrobiaceae_MAG_04__testmultiplegenomes.RAST.CDS.151.
- 2 H+ [cytosol] + Menaquinol 8 [cytosol] + Nitrate [cytosol] => H2O [cytosol] + 2 H+ [extracellular space] + Menaquinone 8 [cytosol] + Nitrite [cytosol]. Nitrate reductase (Menaquinol-8), encoded by Tepidimicrobiaceae_MAG_04__testmultiplegenomes.RAST.CDS.1494.
- 0.00280616 10-Formyltetrahydrofolate + 0.00280616 2-Demethylmenaquinone 8 + 0.00280616 5-Methyltetrahydrofolate + 0.00280616 acyl carrier protein + 0.0250106 Peptidoglycan polymer (n subunits) + 0.00280616 Adenosylcobalamin + 0.427934 L-alanine + 0.00280616 S-Adenosyl-L-methionine + 0.246697 L-arginine + 0.200831 L-asparagine + 0.200831 L-aspartate + 40.1102 ATP + 0.00280616 Biotin + 0.00280616 calcium(2+) + 0.00280616 Chloride + 0.0311453 cardiolipin (tetraoctadecanoyl, n-C18:0) + 0.00280616 CoA + 0.00280616 Co2+ + 0.0250106 core oligosaccharide lipid A + 0.0841036 CTP + 0.00280616 Cu2+ + 0.0761465 L-cysteine + 0.0208301 dATP + 0.0112162 dCTP + 0.0112162 dGTP + DNA replication + 0.0208301 dTTP + 0.00280616 FAD + 0.00280616 Fe2+ + 0.00280616 Fe3+ + 0.00280616 FMN + 0.219088 L-glutamine + 0.219088 L-glutamate + 0.50987 Glycine + 0.00280616 Reduced glutathione + 0.135407 GTP + 35.5403 H2O + 0.0792636 L-histidine + 0.241799 L-isoleucine + 0.00280616 potassium + 0.375389 L-leucine + 0.285438 L-lysine + 0.127801 L-methionine + 0.00280616 magnesium + 0.00280616 Mn2+ + 0.00280616 Menaquinone 8 + 0.00280616 NAD+ + 0.00280616 NADP+ + 0.0311453 phosphatidylethanolamine (dioctadecanoyl, n-C18:0) + 0.0311453 Phosphatidylglycerol (dioctadecanoyl, n-C18:0) + 0.154519 L-phenylalanine + 0.00280616 Protoheme + 0.184355 L-proline + Protein biosynthesis + 0.00280616 Putrescine + 0.00280616 Pyridoxal 5-phosphate + 0.00280616 Ubiquinone-8 + 0.00280616 Riboflavin + RNA transcription + 0.179456 L-serine + 0.00280616 Siroheme + 0.00280616 sulfate + 0.00280616 Spermidine + 0.00280616 5,6,7,8-Tetrahydrofolate + 0.00280616 Thiamine diphosphate + 0.211073 L-threonine + 0.0472019 L-tryptophan + 0.120677 L-tyrosine + 0.00280616 UDP-N-acetyl-alpha-D-glucosamine(2-) + 0.0250106 Undecaprenyl diphosphate + 0.0908319 UTP + 0.352233 L-valine + 0.00280616 Zinc => 0.0250106 Peptidoglycan polymer (n-1 subunits) + 40 ADP + 0.00280616 apoprotein + Produced biomass + 0.00280616 Cobinamide + 0.00280616 5,6-Dimethylbenzimidazole + 40 H+ + 39.9972 phosphate + 0.484611 Diphosphate in the cytosol. bio1, no gene assigned.
- 5 H+ + 3 NADH + Nitrite => 2 H2O + 3 NAD+ + Ammonium in the cytosol. nitrite Reductase (NADH) (EC 1.7.1.15, 1.7.1.4), encoded by Tepidimicrobiaceae_MAG_04__testmultiplegenomes.RAST.CDS.1494.
- 5 H+ + 3 NADPH + Nitrite => 2 H2O + 3 NADP+ + Ammonium in the cytosol. Nitrite reductase (NADP) (EC 1.7.1.4), encoded by Tepidimicrobiaceae_MAG_04__testmultiplegenomes.RAST.CDS.1494.

Genes: Tepidimicrobiaceae_MAG_04__testmultiplegenomes.RAST.CDS.229, Tepidimicrobiaceae_MAG_04__testmultiplegenomes.RAST.CDS.1332, Tepidimicrobiaceae_MAG_04__testmultiplegenomes.RAST.CDS.1333, Tepidimicrobiaceae_MAG_04__testmultiplegenomes.RAST.CDS.1330, Tepidimicrobiaceae_MAG_04__testmultiplegenomes.RAST.CDS.1331, Tepidimicrobiaceae_MAG_04__testmultiplegenomes.RAST.CDS.151, Tepidimicrobiaceae_MAG_04__testmultiplegenomes.RAST.CDS.1494